# Valine, leucine and isoleucine degradation - Rickettsia rickettsii Arizona
KEGG pathway rra00280
Organism: Rickettsia rickettsii Arizona (Prokaryotes > Bacteria > Alphaproteobacteria > Rickettsia)
Projected from a reference pathway through KEGG orthologs, so not all of it need apply to this organism.
Class: Metabolism > Amino acid metabolism

[Reactions]
* L-Leucine <=> 4-Methyl-2-oxopentanoate. L-Leucine + 2-Oxoglutarate <=> 4-Methyl-2-oxopentanoate + L-Glutamate (R01090, EC 2.6.1.42). Catalysed by branched-chain amino acid aminotransferase: RPO_03340.
* Enzyme N6-(dihydrolipoyl)lysine => Enzyme N6-(lipoyl)lysine. Enzyme N6-(dihydrolipoyl)lysine + NAD+ <=> Enzyme N6-(lipoyl)lysine + NADH + H+ (R07618, EC 1.8.1.4). Catalysed by dihydrolipoyl dehydrogenase: RPO_04325, RPO_06830.
* Propanoyl-CoA => (S)-Methylmalonyl-CoA. ATP + Propanoyl-CoA + HCO3- <=> ADP + Orthophosphate + (S)-Methylmalonyl-CoA (R01859, EC 6.4.1.3). Catalysed by propionyl-CoA carboxylase alpha subunit: RPO_05335; propionyl-CoA carboxylase beta subunit: RPO_05340.
* Acetoacetate <=> Acetoacetyl-CoA. Succinyl-CoA + Acetoacetate <=> Succinate + Acetoacetyl-CoA (R00410, EC 2.8.3.5). Catalysed by 3-oxoacid CoA-transferase subunit A: RPO_05055; 3-oxoacid CoA-transferase subunit B: RPO_05060.
* L-Valine <=> 3-Methyl-2-oxobutanoic acid. L-Valine + 2-Oxoglutarate <=> 3-Methyl-2-oxobutanoic acid + L-Glutamate (R01214, EC 2.6.1.42). Catalysed by branched-chain amino acid aminotransferase: RPO_03340.
* L-Isoleucine <=> (S)-3-Methyl-2-oxopentanoic acid. L-Isoleucine + 2-Oxoglutarate <=> (S)-3-Methyl-2-oxopentanoic acid + L-Glutamate (R02199, EC 2.6.1.42). Catalysed by branched-chain amino acid aminotransferase: RPO_03340.
